O-glycan degradation in Citrobacter freundii 4 7 47CFAA
Subsystem of AGORA2 Citrobacter freundii 4 7 47CFAA, a genome-scale metabolic model of Citrobacter freundii 4 7 47CFAA, version 2.01. It holds 5 reactions and 4 genes.

- CMP-N-acetyl-beta-neuraminate(2-) + ganglioside GM1 <=> CMP + GD1b + H+ in the cytosol. GD1b synthase, encoded by HMPREF9428_RS11145 or WP_003830997.1.
- N-Acetyl-D-galactosaminyl-1,4-beta-N-acetylneuraminyl-2,3-alpha-D- galactosyl-1,4-beta-D-glucosylceramide + CMP-N-acetyl-beta-neuraminate(2-) <=> CMP + GD2 + H+ in the cytosol. GD2 synthase, encoded by WP_003830997.1 or HMPREF9428_RS11145.
- CMP-N-acetyl-beta-neuraminate(2-) + GT1a <=> CMP + GQ1 + H+ in the cytosol. GQ1 synthase, encoded by HMPREF9428_RS11145 or WP_003830997.1.
- CMP-N-acetyl-beta-neuraminate(2-) + N-acetylneuraminosyl-D-galactosyl-N-acetyl-D-galactosaminyl-(N-acetylneuraminosyl)-D-galactosyl-D-glucosylceramide dianion <=> CMP + GT1b + H+ in the cytosol. GT1b synthase, encoded by HMPREF9428_RS11145 or WP_003830997.1.
- GT1b + H2O => N-acetylneuraminate + GD1b in the cytosol. Sialidase, Cytosol (Neu2), encoded by HMPREF9428_RS19150 or WP_003834471.1. MetaNetX MNXR85310.

Genes: HMPREF9428_RS11145, WP_003830997.1, HMPREF9428_RS19150, WP_003834471.1